AGORA2 Helicobacter pylori Hp P 8: Purine catabolism
Organism: Helicobacter pylori Hp P 8
10 reactions and 12 genes.
Reactions are grouped by the subsystem they have in other AGORA2 strains.

reaction | equation | compartment | EC | gene rule | PMID
5-Hydroxyisourate amidohydrolase | 5-Hydroxyisourate + H2O <=> 5-Hydroxy-2-oxo-4-ureido-2,5-dihydro-1H-imidazole-5-carboxylate + H+ | cytoplasm | - | AYS68_RS03485 or WP_000924880.1 or WP_000406721.1 or AYS68_RS01705 | -
Purine nucleoside:orthophosphate ribosyltransferase | Nebularine + phosphate <=> Purine + alpha-D-Ribose 1-phosphate | cytoplasm | - | WP_000922970.1 or WP_000725431.1 or WP_000187726.1 | -
Purine-Nucleoside Phosphorylase (Guanosine) | Guanosine + phosphate <=> Guanine + alpha-D-Ribose 1-phosphate | cytoplasm | 2.4.2.1, 2.4.2.15 | AYS68_RS06015 or WP_000922970.1 or WP_000187726.1 or WP_000725431.1 or WP_000405970.1 | -
Purine-Nucleoside Phosphorylase (Deoxyguanosine) | Deoxyguanosine + phosphate <=> 2-Deoxy-D-ribose 1-phosphate + Guanine | cytoplasm | 2.4.2.1, 2.4.2.4 | AYS68_RS06015 or WP_000725431.1 or WP_000187726.1 or WP_000922970.1 | -
Purine-Nucleoside Phosphorylase (Deoxyadenosine) | 2-deoxyadenosine + phosphate <=> 2-Deoxy-D-ribose 1-phosphate + Adenine | cytoplasm | 2.4.2.1 | AYS68_RS06015 or WP_000922970.1 or WP_000725431.1 or WP_000187726.1 | -
Purine-Nucleoside Phosphorylase (Deoxyinosine) | Deoxyinosine + phosphate <=> 2-Deoxy-D-ribose 1-phosphate + Hypoxanthine | cytoplasm | 2.4.2.1, 2.4.2.4 | AYS68_RS06015 or WP_000725431.1 or WP_000187726.1 or WP_000922970.1 | -
Purine-Nucleoside Phosphorylase (Inosine) | Inosine + phosphate <=> Hypoxanthine + alpha-D-Ribose 1-phosphate | cytoplasm | 2.4.2.1, 2.4.2.15 | AYS68_RS06015 or WP_000187726.1 or WP_000725431.1 or WP_000922970.1 or WP_000405970.1 | -
5-Ureido-4-imidazole carboxylate hydrolase | 5-Ureido-4-imidazole carboxylate + H2O + 2 H+ <=> 4-Amino-5-imidazolecarboxylic acid + CO2 + Ammonium | cytoplasm | - | WP_000827168.1 or AYS68_RS00625 | -
Ureidoglycine aminohydrolase | H2O + Ureidoglycine <=> Ammonium + (-)-Ureidoglycolate | cytoplasm | 3.5.3.26 | WP_000827168.1 or AYS68_RS00625 | -
Xanthine phosphoribosyltransferase, reversible | Diphosphate + Xanthosine 5-phosphate <=> 5-Phospho-alpha-D-ribose 1-diphosphate + Xanthine | cytoplasm | 2.4.2.22, 2.4.2.8 | AYS68_RS04250 | -

Genes: AYS68_RS03485, WP_000924880.1, WP_000406721.1, AYS68_RS01705, WP_000922970.1, WP_000725431.1, WP_000187726.1, AYS68_RS06015, WP_000405970.1, WP_000827168.1, AYS68_RS00625, AYS68_RS04250